Fatty acid degradation in Kineococcus radiotolerans (strain ATCC BAA-149 / DSM 14245 / SRS30216)
Subsystem of Path2Models BMID000000140563, a genome-scale metabolic model of Kineococcus radiotolerans (strain ATCC BAA-149 / DSM 14245 / SRS30216). It holds 21 reactions and 20 genes.
The model assigns no subsystems; reactions are grouped by the KEGG pathway of their KEGG reaction, so a group may be only a fragment of its pathway. Arrows are two-way because the pipeline did not curate directions.

- CoA + 3-oxohexanoyl-CoA ⇌ acetyl-CoA(4-) + butanoyl-CoA in the intracellular. butanoyl-CoA:acetyl-CoA C-butanoyltransferase (EC 2.3.1.155, 2.3.1.16, 2.3.1.9), encoded by Krad_4028 or Krad_3502. KEGG R01177.
- CoA + 3-oxooctanoyl-CoA ⇌ acetyl-CoA(4-) + hexanoyl-CoA in the intracellular. Hexanoyl-CoA:acetyl-CoA C-acyltransferase (EC 2.3.1.155, 2.3.1.16, 2.3.1.9), encoded by Krad_3502. KEGG R04747.
- CoA + 3-oxodecanoyl-CoA ⇌ acetyl-CoA(4-) + octanoyl-CoA(4-) in the intracellular. Octanoyl-CoA:acetyl-CoA C-acyltransferase (EC 2.3.1.155, 2.3.1.16, 2.3.1.9), encoded by Krad_3502. KEGG R03778.
- CoA + 3-oxolauroyl-CoA ⇌ acetyl-CoA(4-) + decanoyl-CoA in the intracellular. Decanoyl-CoA:acetyl-CoA C-acyltransferase (EC 2.3.1.155, 2.3.1.16, 2.3.1.9), encoded by Krad_3502. KEGG R04742.
- CoA + 3-oxotetradecanoyl-CoA ⇌ acetyl-CoA(4-) + lauroyl-CoA(4-) in the intracellular. Lauroyl-CoA:acetyl-CoA C-acyltransferase (EC 2.3.1.155, 2.3.1.16, 2.3.1.9), encoded by Krad_3502. KEGG R03858.
- CoA + 3-oxopalmitoyl-CoA(4-) ⇌ acetyl-CoA(4-) + myristoyl-CoA(4-) in the intracellular. myristoyl-CoA:acetylCoA C-myristoyltransferase (EC 2.3.1.155, 2.3.1.16, 2.3.1.9), encoded by Krad_3502. KEGG R03991.
- CoA + acetoacetyl-CoA(4-) ⇌ 2 acetyl-CoA(4-) in the intracellular. Acetyl-CoA:acetyl-CoA C-acetyltransferase (EC 2.3.1.16, 2.3.1.9), encoded by Krad_4028. KEGG R00238.
- H(+) + myristoyl-CoA(4-) + FAD ⇌ H(+) + FADH2 + trans-tetradec-2-enoyl-CoA in the intracellular. Tetradecanoyl-CoA:(acceptor) 2,3-oxidoreductase (EC 1.3.3.6, 1.3.8.7, 1.3.8.8, 1.3.8.9, 1.3.99.-, 1.3.99.13, 1.3.99.3), encoded by Krad_4030. KEGG R03990.
- H(+) + lauroyl-CoA(4-) + FAD ⇌ H(+) + FADH2 + trans-dodec-2-enoyl-CoA(4-) in the intracellular. Lauroyl-CoA:(acceptor) 2,3-oxidoreductase (EC 1.3.3.6, 1.3.8.7, 1.3.8.8, 1.3.99.-, 1.3.99.13, 1.3.99.3), encoded by Krad_4030. KEGG R03857.
- H(+) + FADH2 + trans-dec-2-enoyl-CoA ⇌ H(+) + decanoyl-CoA + FAD in the intracellular. Decanoyl-CoA:(acceptor) 2,3-oxidoreductase (EC 1.3.3.6, 1.3.8.7, 1.3.8.8, 1.3.99.-, 1.3.99.13, 1.3.99.3), encoded by Krad_4030. KEGG R04754.
- H(+) + octanoyl-CoA(4-) + FAD ⇌ H(+) + FADH2 + trans-oct-2-enoyl-CoA in the intracellular. Octanoyl-CoA:oxygen 2-oxidoreductase (EC 1.3.3.6, 1.3.8.7, 1.3.8.8, 1.3.99.-, 1.3.99.13, 1.3.99.3), encoded by Krad_4030. KEGG R03777.
- H(+) + FADH2 + trans-hex-2-enoyl-CoA ⇌ H(+) + hexanoyl-CoA + FAD in the intracellular. Hexanoyl-CoA:(acceptor) 2,3-oxidoreductase (EC 1.3.3.6, 1.3.8.1, 1.3.8.7, 1.3.8.8, 1.3.99.-, 1.3.99.13, 1.3.99.2, 1.3.99.3), encoded by Krad_4030. KEGG R04751.
- H(+) + crotonoyl-CoA(4-) + FADH2 ⇌ H(+) + butanoyl-CoA + FAD in the intracellular. Butanoyl-CoA:oxygen 2-oxidoreductase (EC 1.3.3.6, 1.3.8.1, 1.3.8.7, 1.3.99.-, 1.3.99.2, 1.3.99.3), encoded by Krad_4030. KEGG R01175.
- H(+) + CO(2) + crotonoyl-CoA(4-) + FADH2 ⇌ 2 H(+) + glutaryl-CoA(5-) + FAD in the intracellular. Glutaryl-CoA:(acceptor) 2,3-oxidoreductase (decarboxylating) (EC 1.3.8.6, 1.3.99.7), encoded by Krad_3505. KEGG R02487.
- diphosphate(3-) + AMP + palmitoyl-CoA ⇌ palmitate + CoA + ATP in the intracellular. Palmitate:CoA ligase (AMP-forming) (EC 6.2.1.12, 6.2.1.3), encoded by Krad_3241 or Krad_3506. KEGG R01280.
- H(+) + palmitoyl-CoA + FAD ⇌ H(+) + FADH2 + (E)-hexadec-2-enoyl-CoA in the intracellular. Palmitoyl-CoA:oxygen 2-oxidoreductase (EC 1.3.3.6, 1.3.8.7, 1.3.8.8, 1.3.8.9, 1.3.99.-, 1.3.99.13, 1.3.99.3), encoded by Krad_4030. KEGG R01279.
- H2O + trans-dec-2-enoyl-CoA ⇌ (S)-3-hydroxydecanoyl-CoA in the intracellular. (S)-Hydroxydecanoyl-CoA hydro-lyase (EC 4.2.1.17, 4.2.1.74), encoded by MetaCyc_GI4N_4191_MONOMER. KEGG R04744.
- H2O + crotonoyl-CoA(4-) ⇌ (S)-3-hydroxybutanoyl-CoA(4-) in the intracellular. (S)-3-Hydroxybutanoyl-CoA hydro-lyase (EC 4.2.1.-, 4.2.1.116, 4.2.1.17, 4.2.1.55), encoded by MetaCyc_GI4N_4191_MONOMER. KEGG R03026.
- H(+) + NADH(2-) + acetoacetyl-CoA(4-) ⇌ (S)-3-hydroxybutanoyl-CoA(4-) + NAD(+) in the intracellular. (S)-3-Hydroxybutanoyl-CoA:NAD+ oxidoreductase (EC 1.1.1.157, 1.1.1.211, 1.1.1.35), encoded by Krad_1916. KEGG R01975.
- H(+) + NADH(2-) + aldehyde ⇌ NAD(+) + a primary alcohol in the intracellular. primary_alcohol:NAD+ oxidoreductase (EC 1.1.1.1, 1.1.1.71), encoded by Krad_2224 or Krad_2470 or Krad_2496 or Krad_4297 or MetaCyc_GI4N_3245_MONOMER or MetaCyc_GI4N_4020_MONOMER. KEGG R00623, R07326.
- H2O + aldehyde + NAD(+) ⇌ 2 H(+) + NADH(2-) + fatty acid anion in the intracellular. Aldehyde:NAD+ oxidoreductase (EC 1.2.1.3, 1.2.1.5), encoded by Krad_3272 or MetaCyc_GI4N_590_MONOMER or MetaCyc_GI4N_800_MONOMER or MetaCyc_GI4N_1394_MONOMER or MetaCyc_GI4N_2846_MONOMER or MetaCyc_GI4N_3519_MONOMER. KEGG R00538, R00631.